SRR9205686.asm1 (Gibbons-Lab/2021_microbiome_course_data): Glycolysis / Gluconeogenesis
Organism: an organism or community that the file does not name
30 reactions and 45 genes.
The model file names no subsystems; reactions are grouped by the subsystem or pathway that their identifiers have in BiGG, VMH, KEGG or MetaCyc, so a group may be only a fragment of its pathway.

- Ethanol + NADP+ <-> Acetaldehyde + H+ + NADPH in the cytosol. Alcohol dehydrogenase (ethanol, NADP) (EC 1.1.1.1, 1.1.1.184, 1.1.1.2, 1.1.1.21, 1.1.1.71), encoded by k141_33_24 or k141_33_26 or k141_77_8.
- D-Glycerate 2-phosphate <-> H2O + Phosphoenolpyruvate in the cytosol. Enolase (EC 4.2.1.11), encoded by k141_53_3.
- ADP + H+ + Phosphoenolpyruvate -> ATP + Pyruvate in the cytosol. Pyruvate kinase (EC 2.7.1.40), encoded by k141_70_281 or k141_84_97.
- L-Lactate + NAD+ <-> H+ + NADH + Pyruvate in the cytosol. L-lactate dehydrogenase (EC 1.1.1.27), encoded by k141_66_136.
- CoA + NAD+ + Pyruvate -> Acetyl-CoA + CO2 + NADH in the cytosol. Pyruvate dehydrogenase (EC 1.2.1.51, 1.2.4.1, 1.8.1.4, 2.3.1.12), encoded by k141_44_35 or k141_8_36.
- CoA + 2 Oxidized ferredoxin + Pyruvate -> Acetyl-CoA + CO2 + 2 Reduced ferredoxin + H+ in the cytosol. Pyruvate-ferredoxin oxidoreductase (EC 1.2.7.1, 1.2.7.11), encoded by k141_82_58 or (k141_22_18 and k141_22_20 and k141_22_22 and k141_82_58).
- D-Glucose 1-phosphate + H2O -> D-Glucose + Phosphate in the cytosol. Glucose-1-phosphatase (EC 3.1.3.10), encoded by k141_84_90.
- D-Glucose (glc__bD_c) <-> D-Glucose (glc__D_c) in the cytosol. Aldose 1-epimerase (glucose), encoded by k141_70_232 or k141_9_179.
- Alpha D-glucose <-> D-Glucose in the cytosol. GalMr_2, encoded by k141_82_20.
- ATP + D-Glucose -> ADP + D-Glucose 6-phosphate + H+ in the cytosol. Hexokinase (D-glucose:ATP) (EC 2.7.1.1, 2.7.1.2), encoded by k141_33_12 or k141_4_16 or k141_59_99.
- D-Glucose 6-phosphate + H2O -> D-Glucose + Phosphate in the cytosol. Glucose-6-phosphate phosphatase (EC 3.1.3.58, 3.1.3.9), encoded by k141_21_62.
- D-Glucose 6-phosphate <-> D-Fructose 6-phosphate in the cytosol. Glucose-6-phosphate isomerase (EC 5.3.1.9), encoded by k141_24_32.
- D-Fructose 6-phosphate <-> Dihydroxyacetone + Glyceraldehyde 3-phosphate in the cytosol. Fructose 6-phosphate aldolase (EC 4.1.2), encoded by k141_44_128.
- D-Fructose 1,6-bisphosphate <-> Dihydroxyacetone phosphate + Glyceraldehyde 3-phosphate in the cytosol. Fructose-bisphosphate aldolase (EC 4.1.2.13), encoded by k141_32_14 or k141_82_99.
- Dihydroxyacetone phosphate <-> Glyceraldehyde 3-phosphate in the cytosol. Triose-phosphate isomerase (EC 5.3.1.1), encoded by k141_52_45 or k141_82_119.
- Glyceraldehyde 3-phosphate + NAD+ + Phosphate <-> 3-Phospho-D-glyceroyl phosphate + H+ + NADH in the cytosol. Glyceraldehyde-3-phosphate dehydrogenase (EC 1.2.1.12, 1.2.1.59), encoded by k141_21_116.
- 3-Phospho-D-glycerate + ATP <-> 3-Phospho-D-glyceroyl phosphate + ADP in the cytosol. Phosphoglycerate kinase (EC 2.7.2.3), encoded by k141_82_119.
- Beta D glucose 6 phosphate <-> D-Fructose 6-phosphate in the cytosol. Glucose 6 phosphate isomerase (EC 5.3.1.9), encoded by k141_24_32.
- ATP + D-Fructose 6-phosphate -> ADP + D-Fructose 1,6-bisphosphate + H+ in the cytosol. Phosphofructokinase (EC 2.7.1.11), encoded by k141_22_36 or k141_24_69 or k141_84_95.
- D-Fructose 1,6-bisphosphate + H2O -> D-Fructose 6-phosphate + Phosphate in the cytosol. Fructose-bisphosphatase (EC 3.1.3.11), encoded by k141_15_88 or k141_70_109 or k141_84_90.
- Alpha-D-glucose 6 phosphate <-> D-Fructose 6-phosphate in the cytosol. Glucose-6-phosphateisomerase,glycosome, encoded by k141_24_32.
- D-Glucose 1-phosphate + H2O -> D-Glucose + Phosphate in the periplasm. Glucose-1-phosphatase (EC 3.1.3.10), encoded by k141_50_73.
- Dihydrolipolprotein H2S2X + NAD+ -> H+ + Lipoylprotein S2X + NADH in the cytosol. Glycine-cleavage complex (EC 1.8.1.4), encoded by k141_44_35 or k141_8_36 or (k141_70_90 and k141_8_36 and k141_9_196).
- ATP + D-Glucose 1-phosphate + H+ -> ADPglucose + Diphosphate in the cytosol. Glucose-1-phosphate adenylyltransferase (EC 2.7.7.27), encoded by k141_18_45.
- ATP + Alpha D-glucose -> ADP + Alpha-D-glucose 6 phosphate + H+ in the cytosol. Glucokinase/hexokinase (glc-A), encoded by k141_33_12 or k141_4_16.
- D-Glucose 1-phosphate <-> Alpha-D-glucose 6 phosphate in the cytosol. Phosphoglucomutase (EC 5.4.2.2, 5.4.2.5), encoded by k141_44_41.
- GTP + Oxaloacetate -> CO2 + GDP + Phosphoenolpyruvate in the cytosol. Phosphoenolpyruvate carboxykinase (GTP) (EC 4.1.1.32), encoded by k141_70_228.
- D-Glycerate 2-phosphate <-> 3-Phospho-D-glycerate in the cytosol. Phosphoglycerate mutase (EC 5.4.2.1, 5.4.2.11, 5.4.2.12), encoded by k141_32_13 or k141_56_40 or k141_84_200.
- Glycogen C6H10O5 -> Branching glycogen in the cytosol. 1,4-alpha-glucan branching enzyme (glycogen -> bglycogen) (EC 2.4.1.18), encoded by k141_82_96 or k141_9_88.
- Branching glycogen -> Glycogen C6H10O5 in the cytosol. Glycogen debranching enzyme (bglycogen -> glycogen) (EC 2.4.1.18), encoded by k141_32_9 or k141_82_96.